KBase model GCF_000010165.1: Tyrosine metabolism
Organism: Brevibacillus brevis NBRC 100599
3 reactions and 2 genes.
The model file names no subsystems; reactions are grouped by the subsystem or pathway that their identifiers have in BiGG, VMH, KEGG or MetaCyc, so a group may be only a fragment of its pathway.

- H2O + NAD + 5-Carboxymethyl-2-hydroxymuconic semialdehyde => NADH + 2 H+ + 5-Carboxymethyl-2-hydroxymuconate in the cytosol. 5-carboxymethyl-2-hydroxymuconic-semialdehyde:NAD+ oxidoreductase (EC 1.1.1.312, 1.2.1.45, 1.2.1.60), encoded by BBR47_RS15080.
- NADH + O2 + H+ + 3-Hydroxyphenylacetate => H2O + NAD + Homoprotocatechuate in the cytosol. 3-Hydroxyphenylacetate,NADH:oxygen oxidoreductase (3-hydroxylating) (EC 1.14.13.3, 1.14.14.9), encoded by BBR47_RS15060.
- NADH + O2 + H+ + 4-Hydroxyphenylacetate => H2O + NAD + Homoprotocatechuate in the cytosol. 4-hydroxyphenylacetate,NADH:oxygen oxidoreductase (3-hydroxylating) (EC 1.14.13.3, 1.14.14.9), encoded by BBR47_RS15060.

Genes: BBR47_RS15080, BBR47_RS15060